A KEGG organism pathway
Organism: Sinirhodobacter sp. HNIBRBA609 (Prokaryotes > Bacteria > Alphaproteobacteria > Paenirhodobacter)
Derived from the reference map by orthology, which does not show that the pathway is active here.

Reaction sequence 1:
(1) Acetyl-[acyl-carrier protein] + Malonyl-[acyl-carrier protein] => Acetoacetyl-[acp]. Acetyl-[acyl-carrier protein] + Malonyl-[acyl-carrier protein] <=> Acetoacetyl-[acp] + CO2 + Acyl-carrier protein (R04355, EC 2.3.1.179, 2.3.1.41). Catalysed by 3-oxoacyl-[acyl-carrier-protein] synthase I: fabB (O5O51_09495); 3-oxoacyl-[acyl-carrier-protein] synthase II: fabF (O5O51_06830).
(2) Acetoacetyl-[acp] => (3R)-3-Hydroxybutanoyl-[acyl-carrier protein]. (3R)-3-Hydroxybutanoyl-[acyl-carrier protein] + NADP+ <=> Acetoacetyl-[acp] + NADPH + H+ (R04533, EC 1.1.1.100). Catalysed by 3-oxoacyl-[acyl-carrier protein] reductase: O5O51_02050, O5O51_04265, fabG (O5O51_06815).
(3) (3R)-3-Hydroxybutanoyl-[acyl-carrier protein] => But-2-enoyl-[acyl-carrier protein]. (3R)-3-Hydroxybutanoyl-[acyl-carrier protein] <=> But-2-enoyl-[acyl-carrier protein] + H2O (R04428, EC 4.2.1.59). Catalysed by 3-hydroxyacyl-[acyl-carrier protein] dehydratase / trans-2-decenoyl-[acyl-carrier protein] isomerase: fabA (O5O51_09500); 3-hydroxyacyl-[acyl-carrier-protein] dehydratase: fabZ (O5O51_08405).
(4) But-2-enoyl-[acyl-carrier protein] => Butyryl-[acp]. Butyryl-[acp] + NAD+ <=> But-2-enoyl-[acyl-carrier protein] + NADH + H+ (R04429, EC 1.3.1.9). Catalysed by enoyl-[acyl-carrier protein] reductase I: fabI (O5O51_06360), O5O51_09490, fabI (O5O51_11840). Alternatively: Butyryl-[acp] + NADP+ <=> But-2-enoyl-[acyl-carrier protein] + NADPH + H+ (R04430, EC 1.3.1.10). Catalysed by enoyl-[acyl-carrier protein] reductase I: fabI, O5O51_09490.
(5) Butyryl-[acp] + Malonyl-[acyl-carrier protein] => 3-Oxohexanoyl-[acp]. Butyryl-[acp] + Malonyl-[acyl-carrier protein] <=> 3-Oxohexanoyl-[acp] + CO2 + Acyl-carrier protein (R04952, EC 2.3.1.179, 2.3.1.41). Catalysed by 3-oxoacyl-[acyl-carrier-protein] synthase I: fabB; 3-oxoacyl-[acyl-carrier-protein] synthase II: fabF.
(6) 3-Oxohexanoyl-[acp] => (3R)-3-Hydroxyhexanoyl-[acyl-carrier protein]. (3R)-3-Hydroxyhexanoyl-[acyl-carrier protein] + NADP+ <=> 3-Oxohexanoyl-[acp] + NADPH + H+ (R04953, EC 1.1.1.100). Catalysed by 3-oxoacyl-[acyl-carrier protein] reductase: O5O51_02050, O5O51_04265, fabG.
(7) (3R)-3-Hydroxyhexanoyl-[acyl-carrier protein] => trans-Hex-2-enoyl-[acp]. (3R)-3-Hydroxyhexanoyl-[acyl-carrier protein] <=> trans-Hex-2-enoyl-[acp] + H2O (R04954, EC 4.2.1.59). Catalysed by 3-hydroxyacyl-[acyl-carrier protein] dehydratase / trans-2-decenoyl-[acyl-carrier protein] isomerase: fabA; 3-hydroxyacyl-[acyl-carrier-protein] dehydratase: fabZ.
(8) trans-Hex-2-enoyl-[acp] => Hexanoyl-[acp]. Hexanoyl-[acp] + NAD+ <=> trans-Hex-2-enoyl-[acp] + NADH + H+ (R04955, EC 1.3.1.9). Catalysed by enoyl-[acyl-carrier protein] reductase I: fabI, O5O51_09490. Alternatively: Hexanoyl-[acp] + NADP+ <=> trans-Hex-2-enoyl-[acp] + NADPH + H+ (R04956, EC 1.3.1.10). Catalysed by enoyl-[acyl-carrier protein] reductase I: fabI, O5O51_09490.
(9) Hexanoyl-[acp] + Malonyl-[acyl-carrier protein] => 3-Oxooctanoyl-[acp]. Hexanoyl-[acp] + Malonyl-[acyl-carrier protein] <=> 3-Oxooctanoyl-[acp] + CO2 + Acyl-carrier protein (R04957, EC 2.3.1.179, 2.3.1.41). Catalysed by 3-oxoacyl-[acyl-carrier-protein] synthase I: fabB; 3-oxoacyl-[acyl-carrier-protein] synthase II: fabF.
(10) 3-Oxooctanoyl-[acp] => (3R)-3-Hydroxyoctanoyl-[acyl-carrier protein]. (3R)-3-Hydroxyoctanoyl-[acyl-carrier protein] + NADP+ <=> 3-Oxooctanoyl-[acp] + NADPH + H+ (R04536, EC 1.1.1.100). Catalysed by 3-oxoacyl-[acyl-carrier protein] reductase: O5O51_02050, O5O51_04265, fabG.
(11) (3R)-3-Hydroxyoctanoyl-[acyl-carrier protein] => trans-Oct-2-enoyl-[acp]. (3R)-3-Hydroxyoctanoyl-[acyl-carrier protein] <=> trans-Oct-2-enoyl-[acp] + H2O (R04537, EC 4.2.1.59). Catalysed by 3-hydroxyacyl-[acyl-carrier protein] dehydratase / trans-2-decenoyl-[acyl-carrier protein] isomerase: fabA; 3-hydroxyacyl-[acyl-carrier-protein] dehydratase: fabZ.
(12) trans-Oct-2-enoyl-[acp] => Octanoyl-[acp]. Octanoyl-[acp] + NAD+ <=> trans-Oct-2-enoyl-[acp] + NADH + H+ (R04958, EC 1.3.1.9). Catalysed by enoyl-[acyl-carrier protein] reductase I: fabI, O5O51_09490. Alternatively: Octanoyl-[acp] + NADP+ <=> trans-Oct-2-enoyl-[acp] + NADPH + H+ (R04959, EC 1.3.1.10). Catalysed by enoyl-[acyl-carrier protein] reductase I: fabI, O5O51_09490.
(13) Octanoyl-[acp] + Malonyl-[acyl-carrier protein] => 3-Oxodecanoyl-[acp]. Octanoyl-[acp] + Malonyl-[acyl-carrier protein] <=> 3-Oxodecanoyl-[acp] + CO2 + Acyl-carrier protein (R04960, EC 2.3.1.179, 2.3.1.41). Catalysed by 3-oxoacyl-[acyl-carrier-protein] synthase I: fabB; 3-oxoacyl-[acyl-carrier-protein] synthase II: fabF.
(14) 3-Oxodecanoyl-[acp] => (3R)-3-Hydroxydecanoyl-[acyl-carrier protein]. (3R)-3-Hydroxydecanoyl-[acyl-carrier protein] + NADP+ <=> 3-Oxodecanoyl-[acp] + NADPH (R04534, EC 1.1.1.100). Catalysed by 3-oxoacyl-[acyl-carrier protein] reductase: O5O51_02050, O5O51_04265, fabG.
(15) (3R)-3-Hydroxydecanoyl-[acyl-carrier protein] => trans-Dec-2-enoyl-[acp]. (3R)-3-Hydroxydecanoyl-[acyl-carrier protein] <=> trans-Dec-2-enoyl-[acp] + H2O (R04535, EC 4.2.1.59). Catalysed by 3-hydroxyacyl-[acyl-carrier protein] dehydratase / trans-2-decenoyl-[acyl-carrier protein] isomerase: fabA; 3-hydroxyacyl-[acyl-carrier-protein] dehydratase: fabZ.
(16) trans-Dec-2-enoyl-[acp] => Decanoyl-[acp]. Decanoyl-[acp] + NAD+ <=> trans-Dec-2-enoyl-[acp] + NADH + H+ (R04961, EC 1.3.1.9). Catalysed by enoyl-[acyl-carrier protein] reductase I: fabI, O5O51_09490. Alternatively: Decanoyl-[acp] + NADP+ <=> trans-Dec-2-enoyl-[acp] + NADPH + H+ (R04962, EC 1.3.1.10). Catalysed by enoyl-[acyl-carrier protein] reductase I: fabI, O5O51_09490.
(17) Decanoyl-[acp] + Malonyl-[acyl-carrier protein] => 3-Oxododecanoyl-[acp]. Decanoyl-[acp] + Malonyl-[acyl-carrier protein] <=> 3-Oxododecanoyl-[acp] + CO2 + Acyl-carrier protein (R04963, EC 2.3.1.179, 2.3.1.41). Catalysed by 3-oxoacyl-[acyl-carrier-protein] synthase I: fabB; 3-oxoacyl-[acyl-carrier-protein] synthase II: fabF.
(18) 3-Oxododecanoyl-[acp] => (3R)-3-Hydroxydodecanoyl-[acyl-carrier protein]. (3R)-3-Hydroxydodecanoyl-[acyl-carrier protein] + NADP+ <=> 3-Oxododecanoyl-[acp] + NADPH + H+ (R04964, EC 1.1.1.100). Catalysed by 3-oxoacyl-[acyl-carrier protein] reductase: O5O51_02050, O5O51_04265, fabG.
(19) (3R)-3-Hydroxydodecanoyl-[acyl-carrier protein] => trans-Dodec-2-enoyl-[acp]. (3R)-3-Hydroxydodecanoyl-[acyl-carrier protein] <=> trans-Dodec-2-enoyl-[acp] + H2O (R04965, EC 4.2.1.59). Catalysed by 3-hydroxyacyl-[acyl-carrier protein] dehydratase / trans-2-decenoyl-[acyl-carrier protein] isomerase: fabA; 3-hydroxyacyl-[acyl-carrier-protein] dehydratase: fabZ.
(20) trans-Dodec-2-enoyl-[acp] => Dodecanoyl-[acyl-carrier protein]. Dodecanoyl-[acyl-carrier protein] + NAD+ <=> trans-Dodec-2-enoyl-[acp] + NADH + H+ (R04724, EC 1.3.1.9). Catalysed by enoyl-[acyl-carrier protein] reductase I: fabI, O5O51_09490. Alternatively: Dodecanoyl-[acyl-carrier protein] + NADP+ <=> trans-Dodec-2-enoyl-[acp] + NADPH + H+ (R04725, EC 1.3.1.10). Catalysed by enoyl-[acyl-carrier protein] reductase I: fabI, O5O51_09490.
(21) Dodecanoyl-[acyl-carrier protein] + Malonyl-[acyl-carrier protein] => 3-Oxotetradecanoyl-[acp]. Dodecanoyl-[acyl-carrier protein] + Malonyl-[acyl-carrier protein] <=> 3-Oxotetradecanoyl-[acp] + CO2 + Acyl-carrier protein (R04726, EC 2.3.1.179, 2.3.1.41). Catalysed by 3-oxoacyl-[acyl-carrier-protein] synthase I: fabB; 3-oxoacyl-[acyl-carrier-protein] synthase II: fabF.
(22) 3-Oxotetradecanoyl-[acp] => (3R)-3-Hydroxytetradecanoyl-[acyl-carrier protein]. (3R)-3-Hydroxytetradecanoyl-[acyl-carrier protein] + NADP+ <=> 3-Oxotetradecanoyl-[acp] + NADPH + H+ (R04566, EC 1.1.1.100). Catalysed by 3-oxoacyl-[acyl-carrier protein] reductase: O5O51_02050, O5O51_04265, fabG.
(23) (3R)-3-Hydroxytetradecanoyl-[acyl-carrier protein] => trans-Tetradec-2-enoyl-[acp]. (3R)-3-Hydroxytetradecanoyl-[acyl-carrier protein] <=> trans-Tetradec-2-enoyl-[acp] + H2O (R04568, EC 4.2.1.59). Catalysed by 3-hydroxyacyl-[acyl-carrier protein] dehydratase / trans-2-decenoyl-[acyl-carrier protein] isomerase: fabA; 3-hydroxyacyl-[acyl-carrier-protein] dehydratase: fabZ.
(24) trans-Tetradec-2-enoyl-[acp] => Tetradecanoyl-[acp]. Tetradecanoyl-[acp] + NAD+ <=> trans-Tetradec-2-enoyl-[acp] + NADH + H+ (R04966, EC 1.3.1.9). Catalysed by enoyl-[acyl-carrier protein] reductase I: fabI, O5O51_09490. Alternatively: Tetradecanoyl-[acp] + NADP+ <=> trans-Tetradec-2-enoyl-[acp] + NADPH + H+ (R04967, EC 1.3.1.10). Catalysed by enoyl-[acyl-carrier protein] reductase I: fabI, O5O51_09490.
(25) Tetradecanoyl-[acp] + Malonyl-[acyl-carrier protein] => 3-Oxohexadecanoyl-[acp]. Tetradecanoyl-[acp] + Malonyl-[acyl-carrier protein] <=> 3-Oxohexadecanoyl-[acp] + CO2 + Acyl-carrier protein (R04968, EC 2.3.1.179, 2.3.1.41). Catalysed by 3-oxoacyl-[acyl-carrier-protein] synthase I: fabB; 3-oxoacyl-[acyl-carrier-protein] synthase II: fabF.
(26) 3-Oxohexadecanoyl-[acp] => (3R)-3-Hydroxypalmitoyl-[acyl-carrier protein]. (3R)-3-Hydroxypalmitoyl-[acyl-carrier protein] + NADP+ <=> 3-Oxohexadecanoyl-[acp] + NADPH + H+ (R04543, EC 1.1.1.100). Catalysed by 3-oxoacyl-[acyl-carrier protein] reductase: O5O51_02050, O5O51_04265, fabG.
(27) (3R)-3-Hydroxypalmitoyl-[acyl-carrier protein] => trans-Hexadec-2-enoyl-[acp]. (3R)-3-Hydroxypalmitoyl-[acyl-carrier protein] <=> trans-Hexadec-2-enoyl-[acp] + H2O (R04544, EC 4.2.1.59). Catalysed by 3-hydroxyacyl-[acyl-carrier protein] dehydratase / trans-2-decenoyl-[acyl-carrier protein] isomerase: fabA; 3-hydroxyacyl-[acyl-carrier-protein] dehydratase: fabZ.
(28) trans-Hexadec-2-enoyl-[acp] => Hexadecanoyl-[acp]. Hexadecanoyl-[acp] + NAD+ <=> trans-Hexadec-2-enoyl-[acp] + NADH + H+ (R04969, EC 1.3.1.9). Catalysed by enoyl-[acyl-carrier protein] reductase I: fabI, O5O51_09490. Alternatively: Hexadecanoyl-[acp] + NADP+ <=> trans-Hexadec-2-enoyl-[acp] + NADPH + H+ (R04970, EC 1.3.1.10). Catalysed by enoyl-[acyl-carrier protein] reductase I: fabI, O5O51_09490.

Reaction sequence 2 (genes listed for only part of it):
(1) Acetyl-CoA => Malonyl-CoA. ATP + Acetyl-CoA + HCO3- <=> ADP + Orthophosphate + Malonyl-CoA (R00742, EC 6.4.1.2). Catalysed by acetyl-CoA carboxylase, biotin carboxylase subunit: accC (O5O51_03935), O5O51_11640; acetyl-CoA carboxylase carboxyl transferase subunit alpha: O5O51_01715; acetyl-CoA carboxylase carboxyl transferase subunit beta: accD (O5O51_14880); acetyl-CoA carboxylase biotin carboxyl carrier protein: accB (O5O51_03940), O5O51_11645.
(2) Malonyl-CoA => Malonyl-[acyl-carrier protein]. Malonyl-CoA + Acyl-carrier protein <=> CoA + Malonyl-[acyl-carrier protein] (R01626, EC 2.3.1.39). Catalysed by [acyl-carrier-protein] S-malonyltransferase: fabD (O5O51_06805).
(3) From the substrate of step 1: Acetyl-CoA => Acetyl-[acyl-carrier protein]. Reaction R01624. No gene is listed for this step.
(4) Acetyl-[acyl-carrier protein] + Malonyl-[acyl-carrier protein] => Acetoacetyl-[acp]. Reaction R04355 (fabB, fabF), as in step 1 of reaction sequence 1.
* Alternative to steps 3-4: Acetyl-CoA + Malonyl-[acyl-carrier protein] => Acetoacetyl-[acp]. Acetyl-CoA + Malonyl-[acyl-carrier protein] <=> Acetoacetyl-[acp] + CoA + CO2 (R10707, EC 2.3.1.180). Catalysed by 3-oxoacyl-[acyl-carrier-protein] synthase III: O5O51_09130.

Further reactions:
* trans-Hexadec-2-enoyl-CoA <=> (S)-3-Hydroxyhexadecanoyl-CoA. (S)-3-Hydroxyhexadecanoyl-CoA <=> trans-Hexadec-2-enoyl-CoA + H2O (R04738, EC 4.2.1.17). Catalysed by 3-hydroxyacyl-CoA dehydrogenase / enoyl-CoA hydratase / 3-hydroxybutyryl-CoA epimerase: O5O51_12305.
* (S)-3-Hydroxyhexadecanoyl-CoA <=> 3-Oxopalmitoyl-CoA. (S)-3-Hydroxyhexadecanoyl-CoA + NAD+ <=> 3-Oxopalmitoyl-CoA + NADH + H+ (R04737, EC 1.1.1.35). Catalysed by 3-hydroxyacyl-CoA dehydrogenase / enoyl-CoA hydratase / 3-hydroxybutyryl-CoA epimerase: O5O51_12305; 3-hydroxyacyl-CoA dehydrogenase: O5O51_03580.
* trans-Tetradec-2-enoyl-CoA <=> (S)-3-Hydroxytetradecanoyl-CoA. (S)-3-Hydroxytetradecanoyl-CoA <=> trans-Tetradec-2-enoyl-CoA + H2O (R04740, EC 4.2.1.17). Catalysed by 3-hydroxyacyl-CoA dehydrogenase / enoyl-CoA hydratase / 3-hydroxybutyryl-CoA epimerase: O5O51_12305.
* (S)-3-Hydroxytetradecanoyl-CoA <=> 3-Oxotetradecanoyl-CoA. (S)-3-Hydroxytetradecanoyl-CoA + NAD+ <=> 3-Oxotetradecanoyl-CoA + NADH (R04739, EC 1.1.1.35). Catalysed by 3-hydroxyacyl-CoA dehydrogenase / enoyl-CoA hydratase / 3-hydroxybutyryl-CoA epimerase: O5O51_12305; 3-hydroxyacyl-CoA dehydrogenase: O5O51_03580.
* 2-trans-Dodecenoyl-CoA <=> (S)-3-Hydroxydodecanoyl-CoA. (S)-3-Hydroxydodecanoyl-CoA <=> 2-trans-Dodecenoyl-CoA + H2O (R04170, EC 4.2.1.17). Catalysed by 3-hydroxyacyl-CoA dehydrogenase / enoyl-CoA hydratase / 3-hydroxybutyryl-CoA epimerase: O5O51_12305.
* (S)-3-Hydroxydodecanoyl-CoA <=> 3-Oxododecanoyl-CoA. (S)-3-Hydroxydodecanoyl-CoA + NAD+ <=> 3-Oxododecanoyl-CoA + NADH + H+ (R04741, EC 1.1.1.35). Catalysed by 3-hydroxyacyl-CoA dehydrogenase / enoyl-CoA hydratase / 3-hydroxybutyryl-CoA epimerase: O5O51_12305; 3-hydroxyacyl-CoA dehydrogenase: O5O51_03580.
* trans-Dec-2-enoyl-CoA <=> (S)-Hydroxydecanoyl-CoA. (S)-Hydroxydecanoyl-CoA <=> trans-Dec-2-enoyl-CoA + H2O (R04744, EC 4.2.1.17). Catalysed by 3-hydroxyacyl-CoA dehydrogenase / enoyl-CoA hydratase / 3-hydroxybutyryl-CoA epimerase: O5O51_12305.
* (S)-Hydroxydecanoyl-CoA <=> 3-Oxodecanoyl-CoA. (S)-Hydroxydecanoyl-CoA + NAD+ <=> 3-Oxodecanoyl-CoA + NADH + H+ (R04743, EC 1.1.1.35). Catalysed by 3-hydroxyacyl-CoA dehydrogenase: O5O51_03580.
* trans-Oct-2-enoyl-CoA <=> (S)-3-Hydroxyoctanoyl-CoA. (S)-3-Hydroxyoctanoyl-CoA <=> trans-Oct-2-enoyl-CoA + H2O (R04746, EC 4.2.1.17). Catalysed by 3-hydroxyacyl-CoA dehydrogenase / enoyl-CoA hydratase / 3-hydroxybutyryl-CoA epimerase: O5O51_12305.
* (S)-3-Hydroxyoctanoyl-CoA <=> 3-Oxooctanoyl-CoA. (S)-3-Hydroxyoctanoyl-CoA + NAD+ <=> 3-Oxooctanoyl-CoA + NADH + H+ (R04745, EC 1.1.1.35). Catalysed by 3-hydroxyacyl-CoA dehydrogenase / enoyl-CoA hydratase / 3-hydroxybutyryl-CoA epimerase: O5O51_12305; 3-hydroxyacyl-CoA dehydrogenase: O5O51_03580.
* trans-Hex-2-enoyl-CoA <=> (S)-Hydroxyhexanoyl-CoA. (S)-Hydroxyhexanoyl-CoA <=> trans-Hex-2-enoyl-CoA + H2O (R04749, EC 4.2.1.17). Catalysed by 3-hydroxyacyl-CoA dehydrogenase / enoyl-CoA hydratase / 3-hydroxybutyryl-CoA epimerase: O5O51_12305.
* (S)-Hydroxyhexanoyl-CoA <=> 3-Oxohexanoyl-CoA. (S)-Hydroxyhexanoyl-CoA + NAD+ <=> 3-Oxohexanoyl-CoA + NADH + H+ (R04748, EC 1.1.1.35). Catalysed by 3-hydroxyacyl-CoA dehydrogenase / enoyl-CoA hydratase / 3-hydroxybutyryl-CoA epimerase: O5O51_12305; 3-hydroxyacyl-CoA dehydrogenase: O5O51_03580.
* 3-Oxohexanoyl-CoA <=> Butanoyl-CoA + Acetyl-CoA. Acetyl-CoA + Butanoyl-CoA <=> CoA + 3-Oxohexanoyl-CoA (R01177, EC 2.3.1.9). Catalysed by acetyl-CoA C-acetyltransferase: O5O51_01660, O5O51_12295, O5O51_13495, O5O51_14600.
* Crotonoyl-CoA <=> (S)-3-Hydroxybutanoyl-CoA. (S)-3-Hydroxybutanoyl-CoA <=> Crotonoyl-CoA + H2O (R03026, EC 4.2.1.17). Catalysed by 3-hydroxyacyl-CoA dehydrogenase / enoyl-CoA hydratase / 3-hydroxybutyryl-CoA epimerase: O5O51_12305.
* (S)-3-Hydroxybutanoyl-CoA <=> Acetoacetyl-CoA. (S)-3-Hydroxybutanoyl-CoA + NAD+ <=> Acetoacetyl-CoA + NADH + H+ (R01975, EC 1.1.1.35). Catalysed by 3-hydroxyacyl-CoA dehydrogenase / enoyl-CoA hydratase / 3-hydroxybutyryl-CoA epimerase: O5O51_12305; 3-hydroxyacyl-CoA dehydrogenase: O5O51_03580.
* Acetoacetyl-CoA <=> Acetyl-CoA. 2 Acetyl-CoA <=> CoA + Acetoacetyl-CoA (R00238, EC 2.3.1.9). Catalysed by acetyl-CoA C-acetyltransferase: O5O51_01660, O5O51_12295, O5O51_13495, O5O51_14600.
* Hexadecanoic acid => Palmitoyl-CoA. ATP + Hexadecanoic acid + CoA <=> AMP + Palmitoyl-CoA + Diphosphate (R01280, EC 6.2.1.3). Catalysed by long-chain-fatty-acid---CoA ligase: O5O51_14560.
* Hexadecanoyl-[acp] => 3-Oxostearoyl-[acp]. Hexadecanoyl-[acp] + Malonyl-[acyl-carrier protein] <=> 3-Oxostearoyl-[acp] + Acyl-carrier protein + CO2 (R07762, EC 2.3.1.179, 2.3.1.41). Catalysed by 3-oxoacyl-[acyl-carrier-protein] synthase I: fabB; 3-oxoacyl-[acyl-carrier-protein] synthase II: fabF.
* 3-Oxostearoyl-[acp] => (3R)-3-Hydroxyoctadecanoyl-[acyl-carrier protein]. 3-Oxostearoyl-[acp] + NADPH + H+ <=> (3R)-3-Hydroxyoctadecanoyl-[acyl-carrier protein] + NADP+ (R07763, EC 1.1.1.100). Catalysed by 3-oxoacyl-[acyl-carrier protein] reductase: O5O51_02050, O5O51_04265, fabG.
* (3R)-3-Hydroxyoctadecanoyl-[acyl-carrier protein] => (2E)-Octadecenoyl-[acp]. (3R)-3-Hydroxyoctadecanoyl-[acyl-carrier protein] <=> (2E)-Octadecenoyl-[acp] + H2O (R07764, EC 2.3.1.-, 4.2.1.-). Catalysed by 3-hydroxyacyl-[acyl-carrier-protein] dehydratase: fabZ.
* (2E)-Octadecenoyl-[acp] => Octadecanoyl-[acyl-carrier protein]. (2E)-Octadecenoyl-[acp] + NADH + H+ <=> Octadecanoyl-[acyl-carrier protein] + NAD+ (R07765, EC 1.3.1.9). Catalysed by enoyl-[acyl-carrier protein] reductase I: fabI, O5O51_09490.

Name of this pathway: Fatty acid metabolism - Sinirhodobacter sp. HNIBRBA609
KEGG pathway sinr01212
Class: Pathway map

Modules complete in this genome:
* beta-Oxidation, acyl-CoA synthesis (M00086)
* Fatty acid biosynthesis, initiation (M00082)
* Fatty acid biosynthesis, elongation (M00083)
